Pathway: Peroxisome - Leptolyngbya sp. IPPAS B-1204
KEGG pathway lepi04146
Organism: Leptolyngbya sp. IPPAS B-1204 (Prokaryotes > Bacteria > Cyanobacteriota > Leptolyngbya)
Genes are placed on KEGG's reference pathway by orthology. The organism may not use every step.
Only part of this genome's gene assignments is listed here.
Class: Cellular Processes > Transport and catabolism

## Genes
EDM05_043655: superoxide dismutase [K04564; EC 1.15.1.1]
